Peptidoglycan biosynthesis in Roseburia sp. CAG:471 (metagenomic species pangenome msp_0733)
Subsystem of Gut microbiome atlas model msp_0733, a genome-scale metabolic model of Roseburia sp. CAG:471 (metagenomic species pangenome msp_0733). It holds 8 reactions.
The model file names no subsystems; reactions are grouped by the subsystem or pathway that their identifiers have in BiGG, VMH, KEGG or MetaCyc, so a group may be only a fragment of its pathway.

- ATP + Ala-Ala + UDP-N-acetylmuramoyl-L-alanyl-D-glutamyl-L-lysine => ADP + Phosphate + H+ + UDP-N-acetylmuramoyl-L-alanyl-D-glutamyl-L-lysyl-D-alanyl-D-alanine in the cytosol. UDP-N-acetylmuramoyl-L-alanyl-D-glutamyl-L-lysine:alanyl-D-alanine (EC 6.3.2.10), no gene assigned.
- ATP + Ala-Ala + UDP-N-acetylmuramoyl-L-alanyl-gamma-D-glutamyl-L-lysine => ADP + Phosphate + H+ + UDPMurAc(oyl-L-Ala-D-gamma-Glu-L-Lys-D-Ala-D-Ala) in the cytosol. UDP-N-acetylmuramoyl-L-alanyl-D-glutamyl-L-lysine:alanyl-D-alanine (EC 6.3.2.10), no gene assigned.
- Undecaprenylphosphate + UDPMurAc(oyl-L-Ala-D-gamma-Glu-L-Lys-D-Ala-D-Ala) <=> UMP + MurAc(oyl-L-Ala-D-gamma-Glu-L-Lys-D-Ala-D-Ala)-diphospho- undecaprenol in the cytosol. UDPMurAc(oyl-L-Ala-D-gamma-Glu-L-Lys-D-Ala-D-Ala):undecaprenyl- (EC 2.7.8.13), no gene assigned.
- Undecaprenylphosphate + UDP-N-acetylmuramoyl-L-alanyl-D-glutamyl-6-carboxy-L-lysyl-D-alanyl- D-alanine <=> UMP + Undecaprenyl-diphospho-N-acetylmuramoyl-L-alanyl-D-glutamyl-meso-2-6-diaminopimeloyl-D-alanyl-D-alanine in the cytosol. UDPMurAc(oyl-L-Ala-D-gamma-Glu-L-Lys-D-Ala-D-Ala):undecaprenyl- (EC 2.7.8.13), no gene assigned.
- UDP-N-acetylglucosamine + Undecaprenyl-diphospho-N-acetylmuramoyl-L-alanyl-D-glutamyl-meso-2-6-diaminopimeloyl-D-alanyl-D-alanine <=> UDP + Undecaprenyl-diphospho-N-acetylmuramoyl--N-acetylglucosamine-L-ala-D-glu-meso-2-6-diaminopimeloyl-D-ala-D-ala in the cytosol. UDP-N-acetylglucosamine-N-acetylmuramyl-(pentapeptide)pyrophosphoryl-undecaprenol N-acetylglucosamine transferase (EC 2.4.1.227), no gene assigned.
- UDP-N-acetylglucosamine + MurAc(oyl-L-Ala-D-gamma-Glu-L-Lys-D-Ala-D-Ala)-diphospho- undecaprenol <=> UDP + Undecaprenyl-diphospho-N-acetylmuramoyl-(N-acetylglucosamine)-L-alanyl-gamma-D-glutamyl-L-lysyl-D-alanyl-D-alanine in the cytosol. UDP-N-acetylglucosamine-N-acetylmuramyl-(pentapeptide)pyrophosphoryl-undecaprenol N-acetylglucosamine transferase (EC 2.4.1.227), no gene assigned.
- ATP + NH3 + Undecaprenyl-diphospho-N-acetylmuramoyl-(N-acetylglucosamine)-L-alanyl-gamma-D-glutamyl-L-lysyl-D-alanyl-D-alanine => ADP + Phosphate + H+ + Undecaprenyl-diphospho-N-acetylmuramoyl-(N-acetylglucosamine)-L-alanyl-D-isoglutaminyl-L-lysyl-D-alanyl-D-alanine in the cytosol. Undecaprenyl-diphospho-N-acetylmuramoyl-(N-acetylglucosamine)- (EC 6.3.1.2), no gene assigned.
- H2O + Bactoprenyl diphosphate => Phosphate + H+ + Undecaprenylphosphate in the cytosol. Undecaprenyl-diphosphate phosphohydrolase (EC 3.6.1.27), no gene assigned.